One subsystem of E. coli iJR904 (bioasp/meneco-pp), a genome-scale metabolic model of an organism or community that the file does not name: 6 reactions.
The model file names no subsystems; reactions are grouped by the subsystem or pathway that their identifiers have in BiGG, VMH, KEGG or MetaCyc, so a group may be only a fragment of its pathway.

1. Acetate kinase, EC 2.7.2.1, 2.7.2.15
   Acetate + ATP C10H12N5O13P3 ⇌ ADP C10H12N5O10P2 + Acetyl phosphate  (cytosol)

2. Phosphotransacetylase, EC 2.3.1.8
   Acetyl-CoA + Phosphate ⇌ Acetyl phosphate + CoA  (cytosol)

3. Acetyl-CoA synthetase, EC 6.2.1.1
   Acetate + ATP C10H12N5O13P3 + CoA → Diphosphate + AMP C10H12N5O7P + Acetyl-CoA  (cytosol)

4. Alcohol dehydrogenase (ethanol), EC 1.1.1.1, 1.1.1.71
   Ethanol + NAD+ ⇌ H+ + Acetaldehyde + NADH  (cytosol)

5. D-lactate dehydrogenase, EC 1.1.1.28
   lac-D + NAD+ ⇌ Pyruvate + H+ + NADH  (cytosol)

6. Pyruvate formate lyase, EC 2.3.1.54
   CoA + Pyruvate → Formate + Acetyl-CoA  (cytosol)

Subsystem: Pyruvate metabolism